Male whole body metabolic reconstruction, Harvetta. (Digital-Metabolic-Twin-Centre/gpuGEM): Transport, biofluid (part 33 of 78)
Organism: Homo sapiens
19248 reactions and 3 genes.

7703. Exchange of Urea (Gall) (Gall_EX_urea[bpG]_[bp])
   Urea [bpG] => Urea [bp]

7704. Exchange of Xanthine (Gall) (Gall_EX_xan[bpG]_[bp])
   Xanthine [bpG] => Xanthine [bp]

7705. Exchange of Cholesterol Ester (Gall) (Gall_EX_xolest_hs[bpG]_[bp])
   Cholesterol Ester [bpG] => Cholesterol Ester [bp]

7706. Exchange of D-Xylose (Gall) (Gall_EX_xyl_D[bpG]_[bp])
   D-Xylose [bpG] => D-Xylose [bp]

7707. Exchange of Carbon Dioxide (frombloodto[e] (Gall_EX_co2(e)_[bc])
   CO2 [extracellular space] => CO2 [bc] Closed in the default model.

7708. Exchange of Water (frombloodto[e] (Gall_EX_h2o(e)_[bc])
   H2O [bc] => H2O [extracellular space]

7709. Exchange of Sodium (frombloodto[e] (Gall_EX_na1(e)_[bc])
   Sodium [bc] => Sodium [extracellular space]

7710. Exchange of Oxugen (frombloodto[e] (Gall_EX_o2(e)_[bc])
   Oxygen [bc] => Oxygen [extracellular space]

7711. Exchange of Ammonia (frombloodto[e] (Gall_EX_nh4(e)_[bc])
   Ammonia [bc] => Ammonia [extracellular space]

7712. Exchange of 1-Methylnicotinamide (Pancreas) (Pancreas_EX_1mncam[bpP]_[bp])
   1-Methylnicotinamide [bpP] => 1-Methylnicotinamide [bp]

7713. Exchange of 1-Methylnicotinamide (Liver) (Liver_EX_1mncam[bpL]_[bp])
   1-Methylnicotinamide [bp] => 1-Methylnicotinamide [bpL]

7714. Exchange of 4-Acetamidobutanoate (Pancreas) (Pancreas_EX_4aabutn[bpP]_[bp])
   4-Acetamidobutanoic acid [bpP] => 4-Acetamidobutanoic acid [bp]

7715. Exchange of 5Alpha-DihydrotestosteroneExchange of 5Alpha-Dihydrotestosterone GlucuronideExchange of 5Alpha-Dihydrotestosterone Sulfate (Pancreas) (Pancreas_EX_5adtststerone[bpP]_[bp])
   Dihydrotestosterone [bpP] => Dihydrotestosterone [bp]

7716. Exchange of 5Alpha-DihydrotestosteroneExchange of 5Alpha-Dihydrotestosterone GlucuronideExchange of 5Alpha-Dihydrotestosterone Sulfate (Liver) (Liver_EX_5adtststerone[bpL]_[bp])
   Dihydrotestosterone [bp] => Dihydrotestosterone [bpL]

7717. Exchange of Prostaglandin-E3 (Pancreas) (Pancreas_EX_HC02213[bpP]_[bp])
   Prostaglandin E3 [bpP] => Prostaglandin E3 [bp]

7718. Exchange of Blirubin Mono-Glucuronide (Pancreas) (Pancreas_EX_bilglcur[bpP]_[bp])
   Mono(Glucosyluronic Acid)Bilirubin [bpP] => Mono(Glucosyluronic Acid)Bilirubin [bp]

7719. Exchange of Cholate (Pancreas) (Pancreas_EX_cholate[bpP]_[bp])
   Cholic acid [bpP] => Cholic acid [bp]

7720. Exchange of L-Citrulline (Pancreas) (Pancreas_EX_citr_L[bpP]_[bp])
   Citrulline [bpP] => Citrulline [bp]

7721. Exchange of Carbon MonoxideExchange of Coenzyme AExchange of CortisoneExchange of Core 4 (Mucin O-Glycan)Exchange of Core 5 (Mucin O-Glycan)Exchange of Core 7 (Mucin O-Glycan)Exchange of Core 8 (Mucin O-Glycan)Exchange of Carbon DioxideExchange of CocaineEX_coprost(e) (Pancreas) (Pancreas_EX_co[bpP]_[bp])
   Carbon monoxide [bpP] => Carbon monoxide [bp]

7722. Exchange of Creatine (Pancreas) (Pancreas_EX_creat[bpP]_[bp])
   Creatine [bpP] => Creatine [bp]

7723. Exchange of Creatine (Liver) (Liver_EX_creat[bpL]_[bp])
   Creatine [bp] => Creatine [bpL]

7724. Exchange of Ceramide 1-Phosphate (Pancreas) (Pancreas_EX_crmp_hs[bpP]_[bp])
   Ceramide 1-Phosphate [bpP] => Ceramide 1-Phosphate [bp]

7725. Exchange of Ceramide 1-Phosphate (Liver) (Liver_EX_crmp_hs[bpL]_[bp])
   Ceramide 1-Phosphate [bp] => Ceramide 1-Phosphate [bpL]

7726. Exchange of Dehydroascorbide (Pancreas) (Pancreas_EX_dhdascb[bpP]_[bp])
   Dehydroascorbic acid [bpP] => Dehydroascorbic acid [bp]

7727. Exchange of EstradiolExchange of Estradiol Glucuronide (Pancreas) (Pancreas_EX_estradiol[bpP]_[bp])
   Estradiol [bpP] => Estradiol [bp]

7728. Exchange of N-Formimidoyl-L-Glutamate (Pancreas) (Pancreas_EX_forglu[bpP]_[bp])
   Formiminoglutamic acid [bpP] => Formiminoglutamic acid [bp]

7729. Exchange of Iv3-A-Neu5Ac, Iii4-A-Fuc-Lc4Cer (Pancreas) (Pancreas_EX_fucacngalacglcgalgluside_hs[bpP]_[bp])
   "Iv3-A-Neu5Ac,Iii4-A-Fuc-Lc4Cer" [bpP] => "Iv3-A-Neu5Ac,Iii4-A-Fuc-Lc4Cer" [bp]

7730. Exchange of (Gal)3 (Glc)1 (GlcNac)1 (LFuc)2 (Cer)1 (Pancreas) (Pancreas_EX_fucgalfucgalacglcgalgluside_hs[bpP]_[bp])
   (Gal)3 (Glc)1 (GlcNac)1 (LFuc)2 (Cer)1 [bpP] => (Gal)3 (Glc)1 (GlcNac)1 (LFuc)2 (Cer)1 [bp]

7731. Exchange of (Gal)6 (Glc)1 (GlcNac)3 (LFuc)2 (Cer)1 (Pancreas) (Pancreas_EX_galgalfucfucgalacglcgalacglcgal14acglcgalgluside_hs[bpP]_[bp])
   (Gal)6 (Glc)1 (GlcNac)3 (LFuc)2 (Cer)1 [bpP] => (Gal)6 (Glc)1 (GlcNac)3 (LFuc)2 (Cer)1 [bp]

7732. Exchange of Globoside (Homo Sapiens) (Pancreas) (Pancreas_EX_gbside_hs[bpP]_[bp])
   Tetrahexosylceramide (d18:1/12:0) [bpP] => Tetrahexosylceramide (d18:1/12:0) [bp]

7733. Exchange of D-Glucose (Pancreas) (Pancreas_EX_glc_D[bpP]_[bp])
   D-Glucose [bpP] => D-Glucose [bp]

7734. Exchange of Gq1Balpha (Homo Sapiens) (Pancreas) (Pancreas_EX_gq1balpha_hs[bpP]_[bp])
   Gq1Balpha [bpP] => Gq1Balpha [bp]

7735. Exchange of Leukotriene B4Exchange of W-Carboxy Leukotriene B4Exchnage for W-Hydroxyl Leukotriene B4 (Pancreas) (Pancreas_EX_leuktrB4[bpP]_[bp])
   Leukotriene B4 [bpP] => Leukotriene B4 [bp]

7736. Exchange of Leukotriene E4 (Pancreas) (Pancreas_EX_leuktrE4[bpP]_[bp])
   Leukotriene E4 [bpP] => Leukotriene E4 [bp]

7737. Exchange of Lathosterol (Pancreas) (Pancreas_EX_lthstrl[bpP]_[bp])
   Lathosterol [bpP] => Lathosterol [bp]

7738. Exchange of L-Normetanephrine (Pancreas) (Pancreas_EX_normete_L[bpP]_[bp])
   Normetanephrine [bpP] => Normetanephrine [bp]

7739. Exchange of L-Normetanephrine (Liver) (Liver_EX_normete_L[bpL]_[bp])
   Normetanephrine [bp] => Normetanephrine [bpL]

7740. Exchange of Sulfate (Pancreas) (Pancreas_EX_so4[bpP]_[bp])
   Sulfate [bpP] => Sulfate [bp]

7741. Exchange of Sulfate (Liver) (Liver_EX_so4[bpL]_[bp])
   Sulfate [bp] => Sulfate [bpL]

7742. Exchange of Sphingosine (Pancreas) (Pancreas_EX_sphings[bpP]_[bp])
   Sphingosine [bpP] => Sphingosine [bp]

7743. Exchange of Sphingomyelin (Pancreas) (Pancreas_EX_sphmyln_hs[bpP]_[bp])
   Sphingomyelin [bpP] => Sphingomyelin [bp]

7744. Exchange of Taurocholic Acid (Pancreas) (Pancreas_EX_tchola[bpP]_[bp])
   Taurocholic acid [bpP] => Taurocholic acid [bp]

7745. Exchange of 5,6,7,8-Tetrahydrobiopterin (Pancreas) (Pancreas_EX_thbpt[bpP]_[bp])
   Tetrahydrobiopterin [bpP] => Tetrahydrobiopterin [bp]

7746. Exchange of Flavin Adenine Dinucleotide Oxidized (frombloodto[e] (Pancreas_EX_fad(e)_[bc])
   FAD [bc] => FAD [extracellular space]

7747. Exchange of Carbon Dioxide (frombloodto[e] (Pancreas_EX_co2(e)_[bc])
   CO2 [extracellular space] => CO2 [bc] Closed in the default model.

7748. Exchange of Water (frombloodto[e] (Pancreas_EX_h2o(e)_[bc])
   H2O [bc] => H2O [extracellular space]

7749. Exchange of Sodium (frombloodto[e] (Pancreas_EX_na1(e)_[bc])
   Sodium [bc] => Sodium [extracellular space]

7750. Exchange of Oxugen (frombloodto[e] (Pancreas_EX_o2(e)_[bc])
   Oxygen [bc] => Oxygen [extracellular space]

7751. Exchange of Carbon Dioxide (BileDuct) (BileDuct_EX_co2[bd]_[luSI])
   CO2 [bd] => CO2 [luSI] Closed in the default model.

7752. Exchange of Ammonia (BileDuct) (BileDuct_EX_nh4[bd]_[luSI])
   Ammonia [bd] => Ammonia [luSI] Closed in the default model.

7753. Exchange of Phosphate (BileDuct) (BileDuct_EX_pi[bd]_[luSI])
   Phosphate [bd] => Phosphate [luSI] Closed in the default model.

7754. Exchange of 18 Hydroxy Arachidonic Acid (Kidney) (Kidney_EX_18harachd[bcK]_[bc])
   18-Hydroxyarachidonic acid [bcK] => 18-Hydroxyarachidonic acid [bc]

7755. Kidney_EX_18harachd(e)_[bc]
   18-Hydroxyarachidonic acid [bc] => 18-Hydroxyarachidonic acid [extracellular space]

7756. Kidney_EX_18harachd(e)_[u]
   18-Hydroxyarachidonic acid [extracellular space] => 18-Hydroxyarachidonic acid [compartment u]

7757. Exchange of 18 Hydroxy Arachidonic Acid (from[e] toblood) (Liver_EX_18harachd(e)_[bc])
   18-Hydroxyarachidonic acid [extracellular space] <=> 18-Hydroxyarachidonic acid [bc]

7758. Exchange of 5Alpha-Dihydrotestosterone Sulfate (Kidney) (Kidney_EX_5adtststerones[bcK]_[bc])
   5a-Dihydrotestosterone sulfate [bcK] => 5a-Dihydrotestosterone sulfate [bc]

7759. Kidney_EX_5adtststerones(e)_[bc]
   5a-Dihydrotestosterone sulfate [bc] => 5a-Dihydrotestosterone sulfate [extracellular space]

7760. Exchange of 5Alpha-Dihydrotestosterone Sulfate (from[e] toblood) (Kidney_EX_5adtststerones(e)_[u])
   5a-Dihydrotestosterone sulfate [extracellular space] => 5a-Dihydrotestosterone sulfate [compartment u]

7761. Exchange of 5Alpha-Dihydrotestosterone Sulfate (from[e] toblood) (Liver_EX_5adtststerones(e)_[bc])
   5a-Dihydrotestosterone sulfate [extracellular space] <=> 5a-Dihydrotestosterone sulfate [bc]

7762. (S)-2-Aminobutanoate (Kidney) (Kidney_EX_C02356[bcK]_[bc])
   L-Alpha-aminobutyric acid [bcK] => L-Alpha-aminobutyric acid [bc]

7763. Kidney_EX_C02356(e)_[bc]
   L-Alpha-aminobutyric acid [bc] => L-Alpha-aminobutyric acid [extracellular space]

7764. (S)-2-Aminobutanoate (from[e] toblood) (Kidney_EX_C02356(e)_[u])
   L-Alpha-aminobutyric acid [extracellular space] => L-Alpha-aminobutyric acid [compartment u]

7765. (S)-2-Aminobutanoate (BBB) (BBB_C02356[CSF]upt)
   L-Alpha-aminobutyric acid [bc] => L-Alpha-aminobutyric acid [csf]

7766. (S)-2-Aminobutanoate (BBB) (BBB_C02356[CSF]exp)
   L-Alpha-aminobutyric acid [csf] => L-Alpha-aminobutyric acid [bc]

7767. (S)-2-Aminobutanoate (frombloodto[e] (Gall_EX_C02356(e)_[bc])
   L-Alpha-aminobutyric acid [bc] => L-Alpha-aminobutyric acid [extracellular space]

7768. (S)-2-Aminobutanoate (from[e] toblood) (Adipocytes_EX_C02356(e)_[bc])
   L-Alpha-aminobutyric acid [extracellular space] <=> L-Alpha-aminobutyric acid [bc]

7769. Exchange of 16Alpha-Hydroxyestrone (Kidney) (Kidney_EX_C05300[bcK]_[bc])
   16a-Hydroxyestrone [bcK] => 16a-Hydroxyestrone [bc]

7770. Kidney_EX_C05300(e)_[bc]
   16a-Hydroxyestrone [bc] => 16a-Hydroxyestrone [extracellular space]

7771. Kidney_EX_C05300(e)_[u]
   16a-Hydroxyestrone [extracellular space] => 16a-Hydroxyestrone [compartment u]

7772. Exchange of 16Alpha-Hydroxyestrone (from[e] toblood) (Liver_EX_C05300(e)_[bc])
   16a-Hydroxyestrone [extracellular space] <=> 16a-Hydroxyestrone [bc]

7773. Exchange of (-)-Salsolinol (Kidney) (Kidney_EX_C09642[bcK]_[bc])
   (R)-Salsolinol [bcK] => (R)-Salsolinol [bc]

7774. Kidney_EX_C09642(e)_[bc]
   (R)-Salsolinol [bc] => (R)-Salsolinol [extracellular space]

7775. Kidney_EX_C09642(e)_[u]
   (R)-Salsolinol [extracellular space] => (R)-Salsolinol [compartment u]

7776. Facilitated Diffusion Through Uniport Oct2 into Extracellular Space (BBB) (BBB_C09642[CSF]upt)
   (R)-Salsolinol [bc] => (R)-Salsolinol [csf]

7777. Exchange of (-)-Salsolinol (from[e] tocerebrospinal fluid) (Brain_EX_C09642(e)_[csf])
   (R)-Salsolinol [extracellular space] <=> (R)-Salsolinol [csf]

7778. Facilitated Diffusion Through Uniport Oct2 into Extracellular Space (BBB) (BBB_C09642[CSF]exp)
   (R)-Salsolinol [csf] => (R)-Salsolinol [bc]

7779. Exchange of (-)-Salsolinol (from[e] toblood) (RBC_EX_C09642(e)_[bc])
   (R)-Salsolinol [extracellular space] <=> (R)-Salsolinol [bc]

7780. EX_C13856[e] (Kidney) (Kidney_EX_C13856[bcK]_[bc])
   2-Arachidonylglycerol [bcK] => 2-Arachidonylglycerol [bc]

7781. Kidney_EX_C13856(e)_[bc]
   2-Arachidonylglycerol [bc] => 2-Arachidonylglycerol [extracellular space]

7782. Kidney_EX_C13856(e)_[u]
   2-Arachidonylglycerol [extracellular space] => 2-Arachidonylglycerol [compartment u]

7783. Assumed Passive Diffusion into Extracellular Space (BBB) (BBB_C13856[CSF]upt)
   2-Arachidonylglycerol [bc] => 2-Arachidonylglycerol [csf]

7784. EX_C13856[e] (from[e] tocerebrospinal fluid) (Brain_EX_C13856(e)_[csf])
   2-Arachidonylglycerol [extracellular space] <=> 2-Arachidonylglycerol [csf]

7785. Assumed Passive Diffusion into Extracellular Space (BBB) (BBB_C13856[CSF]exp)
   2-Arachidonylglycerol [csf] => 2-Arachidonylglycerol [bc]

7786. EX_C13856[e] (from[e] toblood) (Skin_EX_C13856(e)_[bc])
   2-Arachidonylglycerol [extracellular space] <=> 2-Arachidonylglycerol [bc]

7787. EX_C13856[e] (from[e] toblood) (Agland_EX_C13856(e)_[bc])
   2-Arachidonylglycerol [extracellular space] <=> 2-Arachidonylglycerol [bc]

7788. Exchange of Alloxan (Kidney) (Kidney_EX_CE0074[bcK]_[bc])
   Alloxan [bcK] => Alloxan [bc]

7789. Exchange of Alloxan (from[e] toblood) (Thyroidgland_EX_CE0074(e)_[bc])
   Alloxan [extracellular space] <=> Alloxan [bc]

7790. Kidney_EX_CE0074(e)_[bc]
   Alloxan [bc] => Alloxan [extracellular space]

7791. Kidney_EX_CE0074(e)_[u]
   Alloxan [extracellular space] => Alloxan [compartment u]

7792. BBB_CE0074[CSF]upt
   Alloxan [bc] => Alloxan [csf]

7793. Exchange of Alloxan (from[e] tocerebrospinal fluid) (Brain_EX_CE0074(e)_[csf])
   Alloxan [extracellular space] <=> Alloxan [csf]

7794. Export ofCE0074[csf] from CSF to blood via lyymph (BBB_CE0074[CSF]exp)
   Alloxan [csf] => Alloxan [bc]

7795. Exchange of Alloxan (from[e] toblood) (Uterus_EX_CE0074(e)_[bc])
   Alloxan [extracellular space] <=> Alloxan [bc]

7796. Exchange of Homocysteine Thiolactone (Kidney) (Kidney_EX_CE1401[bcK]_[bc])
   Homocysteine Thiolactone [bcK] => Homocysteine Thiolactone [bc]

7797. Kidney_EX_CE1401(e)_[bc]
   Homocysteine Thiolactone [bc] => Homocysteine Thiolactone [extracellular space]

7798. Kidney_EX_CE1401(e)_[u]
   Homocysteine Thiolactone [extracellular space] => Homocysteine Thiolactone [compartment u]

7799. Exchange of Homocysteine Thiolactone (from[e] toblood) (RBC_EX_CE1401(e)_[bc])
   Homocysteine Thiolactone [extracellular space] <=> Homocysteine Thiolactone [bc]

7800. Exchange of 11-Cis-Eicosenoate (Kidney) (Kidney_EX_CE2510[bcK]_[bc])
   Eicosenoic acid [bcK] => Eicosenoic acid [bc]

7801. Transport of 11-Cis-EicosenoateTransport of 11-Cis-Eicosenoate, Active (BBB) (BBB_CE2510[CSF]upt)
   Eicosenoic acid [bc] => Eicosenoic acid [csf]

7802. Exchange of 11-Cis-Eicosenoate (from[e] tocerebrospinal fluid) (Brain_EX_CE2510(e)_[csf])
   Eicosenoic acid [extracellular space] <=> Eicosenoic acid [csf]

7803. Scord_EX_CE2510(e)_[csf]
   Eicosenoic acid [extracellular space] <=> Eicosenoic acid [csf]

7804. Transport of 11-Cis-EicosenoateTransport of 11-Cis-Eicosenoate, Active (BBB) (BBB_CE2510[CSF]exp)
   Eicosenoic acid [csf] => Eicosenoic acid [bc]

7805. Exchange of 11-Cis-Eicosenoate (from[e] toblood) (Lung_EX_CE2510(e)_[bc])
   Eicosenoic acid [extracellular space] <=> Eicosenoic acid [bc]

7806. Exchange of 11-Cis-Eicosenoate (from[e] toblood) (Muscle_EX_CE2510(e)_[bc])
   Eicosenoic acid [extracellular space] <=> Eicosenoic acid [bc]

7807. Exchange of 11-Cis-Eicosenoate (from[e] toblood) (Skin_EX_CE2510(e)_[bc])
   Eicosenoic acid [extracellular space] <=> Eicosenoic acid [bc]

7808. Exchange of 11-Cis-Eicosenoate (from[e] toblood) (Adipocytes_EX_CE2510(e)_[bc])
   Eicosenoic acid [extracellular space] <=> Eicosenoic acid [bc]

7809. Exchange of 11-Cis-Eicosenoate (from[e] toblood) (Heart_EX_CE2510(e)_[bc])
   Eicosenoic acid [extracellular space] <=> Eicosenoic acid [bc]

7810. Exchange of 11-Cis-Eicosenoate (from[e] toblood) (Agland_EX_CE2510(e)_[bc])
   Eicosenoic acid [extracellular space] <=> Eicosenoic acid [bc]

7811. Exchange of 11-Cis-Eicosenoate (from[e] toblood) (Urinarybladder_EX_CE2510(e)_[bc])
   Eicosenoic acid [extracellular space] <=> Eicosenoic acid [bc]

7812. Kidney_EX_CE2510(e)_[bc]
   Eicosenoic acid [bc] => Eicosenoic acid [extracellular space]

7813. Kidney_EX_CE2510(e)_[u]
   Eicosenoic acid [extracellular space] => Eicosenoic acid [compartment u]

7814. Colon_EX_CE2510(e)_[bc]
   Eicosenoic acid [bc] => Eicosenoic acid [extracellular space]

7815. Liver_EX_CE2510(e)_[bc]
   Eicosenoic acid [extracellular space] <=> Eicosenoic acid [bc]

7816. Pancreas_EX_CE2510(e)_[bc]
   Eicosenoic acid [bc] => Eicosenoic acid [extracellular space]

7817. Exchange of R Total 2 Position (Kidney) (Kidney_EX_Rtotal2[bcK]_[bc])
   R Total 2 Position [bcK] => R Total 2 Position [bc]

7818. Exchange of R Total 2 Position (frombloodto[e] (Gall_EX_Rtotal2(e)_[bc])
   R Total 2 Position [bc] => R Total 2 Position [extracellular space]

7819. Exchange of R Total 2 Position (frombloodto[e] (Pancreas_EX_Rtotal2(e)_[bc])
   R Total 2 Position [bc] => R Total 2 Position [extracellular space]

7820. Exchange of R Total 2 Position (from[e] toblood) (Spleen_EX_Rtotal2(e)_[bc])
   R Total 2 Position [extracellular space] <=> R Total 2 Position [bc]

7821. Rtotal2 TransportUptake of Rtotal2 (BBB) (BBB_RTOTAL2[CSF]upt)
   R Total 2 Position [bc] => R Total 2 Position [csf]

7822. Exchange of R Total 2 Position (from[e] tocerebrospinal fluid) (Brain_EX_Rtotal2(e)_[csf])
   R Total 2 Position [extracellular space] <=> R Total 2 Position [csf]

7823. Scord_EX_Rtotal2(e)_[csf]
   R Total 2 Position [extracellular space] <=> R Total 2 Position [csf]

7824. Rtotal2 TransportUptake of Rtotal2 (BBB) (BBB_RTOTAL2[CSF]exp)
   R Total 2 Position [csf] => R Total 2 Position [bc]

7825. Exchange of R Total 2 Position (from[e] toblood) (Lung_EX_Rtotal2(e)_[bc])
   R Total 2 Position [extracellular space] <=> R Total 2 Position [bc]

7826. Exchange of R Total 2 Position (from[e] toblood) (Muscle_EX_Rtotal2(e)_[bc])
   R Total 2 Position [extracellular space] <=> R Total 2 Position [bc]

7827. Exchange of R Total 2 Position (from[e] toblood) (Skin_EX_Rtotal2(e)_[bc])
   R Total 2 Position [extracellular space] <=> R Total 2 Position [bc]

7828. Exchange of R Total 2 Position (from[e] toblood) (Adipocytes_EX_Rtotal2(e)_[bc])
   R Total 2 Position [extracellular space] <=> R Total 2 Position [bc]

7829. Exchange of R Total 2 Position (from[e] toblood) (Heart_EX_Rtotal2(e)_[bc])
   R Total 2 Position [extracellular space] <=> R Total 2 Position [bc]

7830. Exchange of R Total 2 Position (from[e] toblood) (Agland_EX_Rtotal2(e)_[bc])
   R Total 2 Position [extracellular space] <=> R Total 2 Position [bc]

7831. Exchange of R Total 2 Position (from[e] toblood) (Urinarybladder_EX_Rtotal2(e)_[bc])
   R Total 2 Position [extracellular space] <=> R Total 2 Position [bc]

7832. Exchange of R Total 2 Position (from[e] toblood) (Thyroidgland_EX_Rtotal2(e)_[bc])
   R Total 2 Position [extracellular space] <=> R Total 2 Position [bc]

7833. Exchange of R Total 2 Position (from[e] toblood) (Pthyroidgland_EX_Rtotal2(e)_[bc])
   R Total 2 Position [extracellular space] <=> R Total 2 Position [bc]

7834. Exchange of R Total 2 Position (from[e] toblood) (Stomach_EX_Rtotal2(e)_[bc])
   R Total 2 Position [extracellular space] <=> R Total 2 Position [bc]

7835. Exchange of R Total 2 Position (from[e] toblood) (Uterus_EX_Rtotal2(e)_[bc])
   R Total 2 Position [extracellular space] <=> R Total 2 Position [bc]

7836. Exchange of R Total 2 Position (from[e] toblood) (Breast_EX_Rtotal2(e)_[bc])
   R Total 2 Position [extracellular space] <=> R Total 2 Position [bc]

7837. Exchange of R Total 2 Position (from[e] toblood) (Cervix_EX_Rtotal2(e)_[bc])
   R Total 2 Position [extracellular space] <=> R Total 2 Position [bc]

7838. Exchange of R Total 2 Position (from[e] toblood) (Monocyte_EX_Rtotal2(e)_[bc])
   R Total 2 Position [extracellular space] <=> R Total 2 Position [bc]

7839. Exchange of R Total 2 Position (from[e] toblood) (RBC_EX_Rtotal2(e)_[bc])
   R Total 2 Position [extracellular space] <=> R Total 2 Position [bc]

7840. Kidney_EX_Rtotal2(e)_[bc]
   R Total 2 Position [bc] => R Total 2 Position [extracellular space]

7841. Kidney_EX_Rtotal2(e)_[u]
   R Total 2 Position [extracellular space] => R Total 2 Position [compartment u]

7842. Colon_EX_Rtotal2(e)_[bc]
   R Total 2 Position [bc] => R Total 2 Position [extracellular space]

7843. Liver_EX_Rtotal2(e)_[bc]
   R Total 2 Position [extracellular space] <=> R Total 2 Position [bc]

7844. Nkcells_EX_Rtotal2(e)_[bc]
   R Total 2 Position [extracellular space] <=> R Total 2 Position [bc]

7845. Exchange of L-Ascorbate (Kidney) (Kidney_EX_ascb_L[bcK]_[bc])
   Ascorbic acid [bcK] => Ascorbic acid [bc]

7846. Exchange of Bilirubin (Kidney) (Kidney_EX_bilirub[bcK]_[bc])
   Bilirubin [bcK] => Bilirubin [bc]

7847. Exchange of Bilirubin (frombloodto[e] (Gall_EX_bilirub(e)_[bc])
   Bilirubin [bc] => Bilirubin [extracellular space]

7848. Bilirubin Transport via Bicarbonate AntiportLipid, Flip-Flop Intracellular Transport (BBB) (BBB_BILIRUB[CSF]upt)
   Bilirubin [bc] => Bilirubin [csf]

7849. Exchange of Bilirubin (from[e] tocerebrospinal fluid) (Brain_EX_bilirub(e)_[csf])
   Bilirubin [extracellular space] <=> Bilirubin [csf]

7850. Scord_EX_bilirub(e)_[csf]
   Bilirubin [extracellular space] <=> Bilirubin [csf]

7851. Bilirubin Transport via Bicarbonate AntiportLipid, Flip-Flop Intracellular Transport (BBB) (BBB_BILIRUB[CSF]exp)
   Bilirubin [csf] => Bilirubin [bc]

7852. Exchange of Bilirubin (from[e] toblood) (Muscle_EX_bilirub(e)_[bc])
   Bilirubin [extracellular space] <=> Bilirubin [bc]

7853. Exchange of Bilirubin (from[e] toblood) (Adipocytes_EX_bilirub(e)_[bc])
   Bilirubin [extracellular space] <=> Bilirubin [bc]

7854. Exchange of Bilirubin (from[e] toblood) (Retina_EX_bilirub(e)_[bc])
   Bilirubin [extracellular space] <=> Bilirubin [bc]

7855. Exchange of Bilirubin (from[e] toblood) (Thyroidgland_EX_bilirub(e)_[bc])
   Bilirubin [extracellular space] <=> Bilirubin [bc]

7856. Exchange of Bilirubin (from[e] toblood) (Pthyroidgland_EX_bilirub(e)_[bc])
   Bilirubin [extracellular space] <=> Bilirubin [bc]

7857. Exchange of Bilirubin (from[e] toblood) (Stomach_EX_bilirub(e)_[bc])
   Bilirubin [extracellular space] <=> Bilirubin [bc]

7858. Exchange of Bilirubin (from[e] toblood) (Ovary_EX_bilirub(e)_[bc])
   Bilirubin [extracellular space] <=> Bilirubin [bc]

7859. Exchange of Bilirubin (from[e] toblood) (Uterus_EX_bilirub(e)_[bc])
   Bilirubin [extracellular space] <=> Bilirubin [bc]

7860. Exchange of Bilirubin (from[e] toblood) (Breast_EX_bilirub(e)_[bc])
   Bilirubin [extracellular space] <=> Bilirubin [bc]

7861. Exchange of Bilirubin (from[e] toblood) (Bcells_EX_bilirub(e)_[bc])
   Bilirubin [extracellular space] <=> Bilirubin [bc]

7862. Exchange of Bilirubin (from[e] toblood) (CD4Tcells_EX_bilirub(e)_[bc])
   Bilirubin [extracellular space] <=> Bilirubin [bc]

7863. Exchange of Bilirubin (from[e] toblood) (Nkcells_EX_bilirub(e)_[bc])
   Bilirubin [extracellular space] <=> Bilirubin [bc]

7864. Exchange of Bilirubin (from[e] toblood) (Monocyte_EX_bilirub(e)_[bc])
   Bilirubin [extracellular space] <=> Bilirubin [bc]

7865. Exchange of Bilirubin (from[e] toblood) (Platelet_EX_bilirub(e)_[bc])
   Bilirubin [extracellular space] <=> Bilirubin [bc]

7866. Exchange of Bilirubin (from[e] toblood) (RBC_EX_bilirub(e)_[bc])
   Bilirubin [extracellular space] <=> Bilirubin [bc]

7867. Kidney_EX_bilirub(e)_[bc]
   Bilirubin [bc] => Bilirubin [extracellular space]

7868. Exchange of Bilirubin (from[e] toblood) (Kidney_EX_bilirub(e)_[u])
   Bilirubin [extracellular space] => Bilirubin [compartment u]

7869. Exchange of Bilirubin (from[e] toblood) (Liver_EX_bilirub(e)_[bc])
   Bilirubin [extracellular space] <=> Bilirubin [bc]

7870. Lung_EX_bilirub(e)_[bc]
   Bilirubin [extracellular space] <=> Bilirubin [bc]

7871. Exchange of Sebacoyl Carnitine (Kidney) (Kidney_EX_c10dc[bcK]_[bc])
   Sebacoyl Carnitine [bcK] => Sebacoyl Carnitine [bc]

7872. Kidney_EX_c10dc(e)_[bc]
   Sebacoyl Carnitine [bc] => Sebacoyl Carnitine [extracellular space]

7873. Kidney_EX_c10dc(e)_[u]
   Sebacoyl Carnitine [extracellular space] => Sebacoyl Carnitine [compartment u]

7874. Exchange of Sebacoyl Carnitine (from[e] toblood) (Liver_EX_c10dc(e)_[bc])
   Sebacoyl Carnitine [extracellular space] <=> Sebacoyl Carnitine [bc]

7875. Exchange of Choline Phosphate (Kidney) (Kidney_EX_cholp[bcK]_[bc])
   Phosphorylcholine [bcK] => Phosphorylcholine [bc]

7876. Exchange of Choline Phosphate (from[e] toblood) (Lung_EX_cholp(e)_[bc])
   Phosphorylcholine [extracellular space] <=> Phosphorylcholine [bc]

7877. Exchange of Choline Phosphate (from[e] toblood) (Adipocytes_EX_cholp(e)_[bc])
   Phosphorylcholine [extracellular space] <=> Phosphorylcholine [bc]

7878. Exchange of Choline Phosphate (from[e] toblood) (Agland_EX_cholp(e)_[bc])
   Phosphorylcholine [extracellular space] <=> Phosphorylcholine [bc]

7879. Exchange of Choline Phosphate (from[e] toblood) (Ovary_EX_cholp(e)_[bc])
   Phosphorylcholine [extracellular space] <=> Phosphorylcholine [bc]

7880. Exchange of Choline Phosphate (from[e] toblood) (Bcells_EX_cholp(e)_[bc])
   Phosphorylcholine [extracellular space] <=> Phosphorylcholine [bc]

7881. Exchange of Choline Phosphate (from[e] toblood) (CD4Tcells_EX_cholp(e)_[bc])
   Phosphorylcholine [extracellular space] <=> Phosphorylcholine [bc]

7882. Exchange of Choline Phosphate (from[e] toblood) (Nkcells_EX_cholp(e)_[bc])
   Phosphorylcholine [extracellular space] <=> Phosphorylcholine [bc]

7883. Exchange of Choline Phosphate (from[e] toblood) (Monocyte_EX_cholp(e)_[bc])
   Phosphorylcholine [extracellular space] <=> Phosphorylcholine [bc]

7884. Exchange of Choline Phosphate (from[e] toblood) (Platelet_EX_cholp(e)_[bc])
   Phosphorylcholine [extracellular space] <=> Phosphorylcholine [bc]

7885. Exchange of Choline Phosphate (from[e] toblood) (RBC_EX_cholp(e)_[bc])
   Phosphorylcholine [extracellular space] <=> Phosphorylcholine [bc]

7886. Kidney_EX_cholp(e)_[bc]
   Phosphorylcholine [bc] => Phosphorylcholine [extracellular space]

7887. Exchange of Choline Phosphate (from[e] toblood) (Kidney_EX_cholp(e)_[u])
   Phosphorylcholine [extracellular space] => Phosphorylcholine [compartment u]

7888. Choline Phosphate Intracellular TransportCholine Phosphate Intracellular TransportTransport of Choline PhosphateCholine Phosphate Intracellular Transport (BBB) (BBB_CHOLP[CSF]upt)
   Phosphorylcholine [bc] => Phosphorylcholine [csf]

7889. Choline Phosphate Intracellular TransportCholine Phosphate Intracellular TransportTransport of Choline PhosphateCholine Phosphate Intracellular Transport (BBB) (BBB_CHOLP[CSF]exp)
   Phosphorylcholine [csf] => Phosphorylcholine [bc]

7890. Exchange of Choline Phosphate (from[e] toblood) (Liver_EX_cholp(e)_[bc])
   Phosphorylcholine [extracellular space] <=> Phosphorylcholine [bc]

7891. Exchange of Choline Phosphate (from[e] toblood) (Muscle_EX_cholp(e)_[bc])
   Phosphorylcholine [extracellular space] <=> Phosphorylcholine [bc]

7892. Exchange of Choline Phosphate (from[e] toblood) (Heart_EX_cholp(e)_[bc])
   Phosphorylcholine [extracellular space] <=> Phosphorylcholine [bc]

7893. Exchange of Choline Phosphate (from[e] toblood) (Stomach_EX_cholp(e)_[bc])
   Phosphorylcholine [extracellular space] <=> Phosphorylcholine [bc]

7894. Exchange of Choline Phosphate (from[e] tocerebrospinal fluid) (Brain_EX_cholp(e)_[csf])
   Phosphorylcholine [extracellular space] <=> Phosphorylcholine [csf]

7895. Scord_EX_cholp(e)_[csf]
   Phosphorylcholine [extracellular space] <=> Phosphorylcholine [csf]

7896. Exchange of Docosenoic Acid (C22:1) (Kidney) (Kidney_EX_doco13ac[bcK]_[bc])
   Erucic acid [bcK] => Erucic acid [bc]

7897. Exchange of Elaidic Carnitine (Kidney) (Kidney_EX_elaidcrn[bcK]_[bc])
   Elaidic carnitine [bcK] => Elaidic carnitine [bc]

7898. Exchange of Elaidic Carnitine (from[e] toblood) (Thyroidgland_EX_elaidcrn(e)_[bc])
   Elaidic carnitine [extracellular space] <=> Elaidic carnitine [bc]

7899. Kidney_EX_elaidcrn(e)_[bc]
   Elaidic carnitine [bc] => Elaidic carnitine [extracellular space]

7900. Kidney_EX_elaidcrn(e)_[u]
   Elaidic carnitine [extracellular space] => Elaidic carnitine [compartment u]

7901. Transport of (9E)-Octadecenoylcarnitine, MitochondrialTransport of Elaidic Carnitine, Sodium SymportTransport of Elaidic Carnitine by Diffusion (BBB) (BBB_ELAIDCRN[CSF]upt)
   Elaidic carnitine [bc] => Elaidic carnitine [csf]

7902. Exchange of Elaidic Carnitine (from[e] tocerebrospinal fluid) (Brain_EX_elaidcrn(e)_[csf])
   Elaidic carnitine [extracellular space] <=> Elaidic carnitine [csf]

7903. Transport of (9E)-Octadecenoylcarnitine, MitochondrialTransport of Elaidic Carnitine, Sodium SymportTransport of Elaidic Carnitine by Diffusion (BBB) (BBB_ELAIDCRN[CSF]exp)
   Elaidic carnitine [csf] => Elaidic carnitine [bc]

7904. Exchange of Elaidic Carnitine (from[e] toblood) (Agland_EX_elaidcrn(e)_[bc])
   Elaidic carnitine [extracellular space] <=> Elaidic carnitine [bc]

7905. Exchange of Glcr (Kidney) (Kidney_EX_glcr[bcK]_[bc])
   Glucaric acid [bcK] => Glucaric acid [bc]

7906. Exchange of gncore 1 (Mucin O-Glycan) (Kidney) (Kidney_EX_gncore1[bcK]_[bc])
   "GlcNac-Alpha-1,4-Core 1" [bcK] => "GlcNac-Alpha-1,4-Core 1" [bc]

7907. Exchange of gncore 1 (Mucin O-Glycan) (frombloodto[e] (Pancreas_EX_gncore1(e)_[bc])
   "GlcNac-Alpha-1,4-Core 1" [bc] => "GlcNac-Alpha-1,4-Core 1" [extracellular space]

7908. Kidney_EX_gncore1(e)_[bc]
   "GlcNac-Alpha-1,4-Core 1" [bc] => "GlcNac-Alpha-1,4-Core 1" [extracellular space]

7909. Kidney_EX_gncore1(e)_[u]
   "GlcNac-Alpha-1,4-Core 1" [extracellular space] => "GlcNac-Alpha-1,4-Core 1" [compartment u]

7910. Exchange of Hydrogen PeroxideExchange of HyaluronanExchange of Hyaluronan Biosynthesis, Precursor 1Exchange of BicarbonateExchange of Hexadecanoate (N-C16:0)Exchange of Hexadecenoate (N-C16:1)Exchange of 4, 17 Dihydroxy EstradiolExchange of Hexacosanoate (N-C26:0)Exchange of HistamineExchange of L-HomoserineExchange of HeptadecanoateExchange of Heparan Sulfate ProteoglycanExchange of HypotaurineExchange of L-HomocysteineExchangeExchange of Palmitoleoyl-CarnitineExchange of Heptadecanoyl Thanolamide (C17:0)Exchange of Hexadecenoyl Ethanolamide, C16:1-Ethanolamide (Delta 9)Exchange of HexadecanediocacidExchange of HomogentisateExchange of HomocarnosineExchange of HomocitrullineExchange of HexanoateExchange of HisArgCysExchange of HisArgSerExchange of HisAspExchange of HisCysCysExchange of HisGlnAlaExchange of HisGluExchange of HisGluGlnExchange of HisGlyLysExchange of HisHisLysExchange of HisLysAlaExchange of HisLysGluExchange of HisLysIleExchange of HisLysThrExchange of HisLysValExchange of HisMetExchange of HisMetGlnExchange of HisPheArgExchange of HisProLysExchange of HisTrpHisExchange of HomovanillateExchange of Hexanoate (N-C6:0)Exchange of ProtonExchange of WaterExchange of L-HistidineExchange of HypoxanthineExchange of Hexanoyl-GlycineExchange of 7, 10, 13-Hexadecatrienoic AcidExchange of Trans-Delta-2-Heptadecanoic AcidExchange of Trans-Hexadec-2-Enoyl CarnitineExchange of HDL_HsEX_hca24g(e)EX_hca6g(e)EX_hyochol(e) (Kidney) (Kidney_EX_h[bcK]_[bc])
   Hydrogen Ion [bcK] => Hydrogen Ion [bc]

7911. Exchange of Keratan Sulfate Ii (Core 4-Linked) (Kidney) (Kidney_EX_ksii_core4[bcK]_[bc])
   Keratan Sulfate Ii (Core 4-Linked) [bcK] => Keratan Sulfate Ii (Core 4-Linked) [bc]

7912. Exchange of Lysophosphatidylcholine (Kidney) (Kidney_EX_lpchol_hs[bcK]_[bc])
   1-Acyl-Sn-Glycero-3-Phosphocholine [bcK] => 1-Acyl-Sn-Glycero-3-Phosphocholine [bc]

7913. Exchange of Nervonic Acid (Kidney) (Kidney_EX_nrvnc[bcK]_[bc])
   Nervonic acid [bcK] => Nervonic acid [bc]

7914. Exchange of Nervonic Acid (frombloodto[e] (Colon_EX_nrvnc(e)_[bc])
   Nervonic acid [bc] => Nervonic acid [extracellular space]

7915. Fatty Acid Intracellular TransportTransport of Nervonylcoa into PeroxisomesTransport of 15-Tetracosenoate, Diffusion (BBB) (BBB_NRVNC[CSF]upt)
   Nervonic acid [bc] => Nervonic acid [csf]

7916. Exchange of Nervonic Acid (from[e] tocerebrospinal fluid) (Brain_EX_nrvnc(e)_[csf])
   Nervonic acid [extracellular space] <=> Nervonic acid [csf]

7917. Fatty Acid Intracellular TransportTransport of Nervonylcoa into PeroxisomesTransport of 15-Tetracosenoate, Diffusion (BBB) (BBB_NRVNC[CSF]exp)
   Nervonic acid [csf] => Nervonic acid [bc]

7918. Exchange of Nervonic Acid (from[e] toblood) (Lung_EX_nrvnc(e)_[bc])
   Nervonic acid [extracellular space] <=> Nervonic acid [bc]

7919. Exchange of Nervonic Acid (from[e] toblood) (Muscle_EX_nrvnc(e)_[bc])
   Nervonic acid [extracellular space] <=> Nervonic acid [bc]

7920. Exchange of Nervonic Acid (from[e] toblood) (Skin_EX_nrvnc(e)_[bc])
   Nervonic acid [extracellular space] <=> Nervonic acid [bc]

7921. Exchange of Nervonic Acid (from[e] toblood) (Adipocytes_EX_nrvnc(e)_[bc])
   Nervonic acid [extracellular space] <=> Nervonic acid [bc]

7922. Exchange of Nervonic Acid (from[e] toblood) (Heart_EX_nrvnc(e)_[bc])
   Nervonic acid [extracellular space] <=> Nervonic acid [bc]

7923. Exchange of Nervonic Acid (from[e] toblood) (Agland_EX_nrvnc(e)_[bc])
   Nervonic acid [extracellular space] <=> Nervonic acid [bc]

7924. Exchange of Nervonic Acid (from[e] toblood) (Urinarybladder_EX_nrvnc(e)_[bc])
   Nervonic acid [extracellular space] <=> Nervonic acid [bc]

7925. Kidney_EX_nrvnc(e)_[bc]
   Nervonic acid [bc] => Nervonic acid [extracellular space]

7926. Kidney_EX_nrvnc(e)_[u]
   Nervonic acid [extracellular space] => Nervonic acid [compartment u]

7927. Exchange of Nervonic Acid (from[e] toblood) (Liver_EX_nrvnc(e)_[bc])
   Nervonic acid [extracellular space] <=> Nervonic acid [bc]

7928. Pancreas_EX_nrvnc(e)_[bc]
   Nervonic acid [bc] => Nervonic acid [extracellular space]

7929. Exchange of L-Saccharopinate (Kidney) (Kidney_EX_saccrp_L[bcK]_[bc])
   Saccharopine [bcK] => Saccharopine [bc]

7930. Kidney_EX_saccrp_L(e)_[bc]
   Saccharopine [bc] => Saccharopine [extracellular space]

7931. Exchange of L-Saccharopinate (from[e] toblood) (Kidney_EX_saccrp_L(e)_[u])
   Saccharopine [extracellular space] => Saccharopine [compartment u]

7932. Exchange of Sulfate (Kidney) (Kidney_EX_so4[bcK]_[bc])
   Sulfate [bcK] => Sulfate [bc]

7933. Exchange of 7-Alpha, 24(S)-Dihydroxycholesterol (Kidney) (Kidney_EX_xoltri24[bcK]_[bc])
   "(24S)-7Alpha,24-Dihydroxycholesterol" [bcK] => "(24S)-7Alpha,24-Dihydroxycholesterol" [bc]

7934. Exchange of Xylu_D (Kidney) (Kidney_EX_xylu_D[bcK]_[bc])
   D-Xylulose [bcK] => D-Xylulose [bc]

7935. Kidney_EX_xylu_D(e)_[bc]
   D-Xylulose [bc] => D-Xylulose [extracellular space]

7936. Exchange of Xylu_D (from[e] toblood) (Kidney_EX_xylu_D(e)_[u])
   D-Xylulose [extracellular space] => D-Xylulose [compartment u]

7937. BBB_XYLU_D[CSF]upt
   D-Xylulose [bc] => D-Xylulose [csf]

7938. Exchange of Xylu_D (from[e] tocerebrospinal fluid) (Brain_EX_xylu_D(e)_[csf])
   D-Xylulose [extracellular space] <=> D-Xylulose [csf]

7939. Export ofxylu_D[csf] from CSF to blood via lyymph (BBB_XYLU_D[CSF]exp)
   D-Xylulose [csf] => D-Xylulose [bc]

7940. Exchange of Xylu_D (frombloodto[e] (Colon_EX_xylu_D(e)_[bc])
   D-Xylulose [bc] => D-Xylulose [extracellular space]

7941. Exchange of Xylu_D (frombloodto[e] (Pancreas_EX_xylu_D(e)_[bc])
   D-Xylulose [bc] => D-Xylulose [extracellular space]

7942. Exchange of Xylu_D (from[e] toblood) (Spleen_EX_xylu_D(e)_[bc])
   D-Xylulose [extracellular space] <=> D-Xylulose [bc]

7943. Exchange of Xylu_D (from[e] toblood) (Lung_EX_xylu_D(e)_[bc])
   D-Xylulose [extracellular space] <=> D-Xylulose [bc]

7944. Exchange of Xylu_D (from[e] toblood) (Skin_EX_xylu_D(e)_[bc])
   D-Xylulose [extracellular space] <=> D-Xylulose [bc]

7945. Exchange of Xylu_D (from[e] toblood) (Heart_EX_xylu_D(e)_[bc])
   D-Xylulose [extracellular space] <=> D-Xylulose [bc]

7946. Exchange of Xylu_D (from[e] toblood) (Urinarybladder_EX_xylu_D(e)_[bc])
   D-Xylulose [extracellular space] <=> D-Xylulose [bc]

7947. Exchange of Xylu_D (from[e] toblood) (Thyroidgland_EX_xylu_D(e)_[bc])
   D-Xylulose [extracellular space] <=> D-Xylulose [bc]

7948. Exchange of Xylu_D (from[e] toblood) (Pthyroidgland_EX_xylu_D(e)_[bc])
   D-Xylulose [extracellular space] <=> D-Xylulose [bc]

7949. Exchange of Xylu_D (from[e] toblood) (Stomach_EX_xylu_D(e)_[bc])
   D-Xylulose [extracellular space] <=> D-Xylulose [bc]

7950. Exchange of Xylu_D (from[e] toblood) (Uterus_EX_xylu_D(e)_[bc])
   D-Xylulose [extracellular space] <=> D-Xylulose [bc]

7951. Exchange of Xylu_D (from[e] toblood) (Cervix_EX_xylu_D(e)_[bc])
   D-Xylulose [extracellular space] <=> D-Xylulose [bc]

7952. Exchange of Xylu_D (from[e] toblood) (CD4Tcells_EX_xylu_D(e)_[bc])
   D-Xylulose [extracellular space] <=> D-Xylulose [bc]

7953. Exchange of Carbon Dioxide (frombloodto[e] (Kidney_EX_co2(e)_[bc])
   CO2 [bc] => CO2 [extracellular space]

7954. Exchange of Water (frombloodto[e] (Kidney_EX_h2o(e)_[bc])
   H2O [bc] => H2O [extracellular space]

7955. Exchange of Sodium (frombloodto[e] (Kidney_EX_na1(e)_[bc])
   Sodium [bc] => Sodium [extracellular space]

7956. Exchange of Oxugen (frombloodto[e] (Kidney_EX_o2(e)_[bc])
   Oxygen [bc] => Oxygen [extracellular space]

7957. Exchange of Ppi (frombloodto[e] (Kidney_EX_ppi(e)_[bc])
   Pyrophosphate [bc] => Pyrophosphate [extracellular space]

7958. Exchange of Ammonia (frombloodto[e] (Kidney_EX_nh4(e)_[bc])
   Ammonia [bc] => Ammonia [extracellular space]

7959. Exchange of Carbon Dioxide (from[e] toblood) (Kidney_EX_co2(e)_[u])
   CO2 [extracellular space] => CO2 [compartment u]

7960. Exchange of Water (from[e] toblood) (Kidney_EX_h2o(e)_[u])
   H2O [extracellular space] => H2O [compartment u]

7961. Exchange of Sodium (from[e] toblood) (Kidney_EX_na1(e)_[u])
   Sodium [extracellular space] => Sodium [compartment u]

7962. Exchange of Ppi (from[e] toblood) (Kidney_EX_ppi(e)_[u])
   Pyrophosphate [extracellular space] => Pyrophosphate [compartment u]

7963. Exchange of Ammonia (from[e] toblood) (Kidney_EX_nh4(e)_[u])
   Ammonia [extracellular space] => Ammonia [compartment u]

7964. Exchange of 3-HydroxypropionateExchange of 3- (3-Hydroxy-Phenyl)Propionate Hydroxy Derivative GlucuronideExchange of 3- (3-Hydroxy-Phenyl)Propionate (Spleen) (Spleen_EX_3hpp[bpS]_[bp])
   Hydroxypropionic acid [bpS] => Hydroxypropionic acid [bp]

7965. Exchange of Beta-Alanine (Spleen) (Spleen_EX_ala_B[bpS]_[bp])
   beta-Alanine [bpS] => beta-Alanine [bp]

7966. Exchange of D-Alanine (Spleen) (Spleen_EX_ala_D[bpS]_[bp])
   D-Alanine [bpS] => D-Alanine [bp]

7967. Exchange of Bilirubin Beta-Diglucuronide (Spleen) (Spleen_EX_bildglcur[bpS]_[bp])
   Bilirubin diglucuronide [bpS] => Bilirubin diglucuronide [bp]

7968. Exchange of EstradiolExchange of Estradiol Glucuronide (Spleen) (Spleen_EX_estradiol[bpS]_[bp])
   Estradiol [bpS] => Estradiol [bp]